A KEGG organism pathway
Organism: Bifidobacterium breve DSM 20213 = JCM 1192 (Prokaryotes > Bacteria > Actinomycetota > Bifidobacterium)
The steps and any description are KEGG's general ones. This genome's genes are matched to them by orthology.

Reactions:
* D-Fructose => D-Fructose 6-phosphate. ATP + D-Fructose <=> ADP + D-Fructose 6-phosphate (R00760, EC 2.7.1.4). Catalysed by fructokinase: BBBR_1251.
* D-Fructose 1,6-bisphosphate <=> D-Glyceraldehyde 3-phosphate. D-Fructose 1,6-bisphosphate <=> Glycerone phosphate + D-Glyceraldehyde 3-phosphate (R01068, EC 4.1.2.13). Catalysed by fructose-bisphosphate aldolase, class II: BBBR_0082.
* D-Glyceraldehyde 3-phosphate <=> Glycerone phosphate (R01015, EC 5.3.1.1). Catalysed by triosephosphate isomerase (TIM): BBBR_0945.
* D-Fructose 1-phosphate <=> Glycerone phosphate + D-Glyceraldehyde (R02568, EC 4.1.2.13). Catalysed by fructose-bisphosphate aldolase, class II: BBBR_0082.
* D-Fructose => D-Fructose 1-phosphate. Protein N(pi)-phospho-L-histidine + D-Fructose <=> Protein histidine + D-Fructose 1-phosphate (R03232, EC 2.7.1.202). Catalysed by fructose PTS system EIIA component: BBBR_1443; fructose PTS system EIIB component: BBBR_1442; fructose PTS system EIIBC or EIIC component: BBBR_1441.
* D-Allulose 6-phosphate <=> D-Fructose 6-phosphate (R09031, EC 5.1.3.-). Catalysed by D-allulose-6-phosphate 3-epimerase: BBBR_1440.
* L-Fuconate => 2-Dehydro-3-deoxy-L-fuconate. L-Fuconate <=> 2-Dehydro-3-deoxy-L-fuconate + H2O (R03688, EC 4.2.1.68). Catalysed by L-fuconate dehydratase: BBBR_1353, BBBR_1745.
* beta-L-Fucopyranose => L-Fucono-1,5-lactone. beta-L-Fucopyranose + NADP+ <=> L-Fucono-1,5-lactone + NADPH + H+ (R13105, EC 1.1.1.435). Catalysed by L-fucose dehydrogenase: BBBR_1352, BBBR_1744.

Name of this pathway: Fructose and mannose metabolism - Bifidobacterium breve DSM 20213 = JCM 1192
KEGG pathway bbrd00051
Class: Metabolism > Carbohydrate metabolism
